Pyrimidine metabolism in Moraxella catarrhalis RH4
Subsystem of 749219.3 (emmamglass/PATHGENN), a genome-scale metabolic model of Moraxella catarrhalis RH4. It holds 40 reactions and 39 genes.
The model file names no subsystems; reactions are grouped by the subsystem or pathway that their identifiers have in BiGG, VMH, KEGG or MetaCyc, so a group may be only a fragment of its pathway.
The model names genes by KEGG entries, such as mct:MCR_1119. These are probably homologs, not this organism's own genes.

1. CARBPSYN-RXN (rxn38060_c), EC 6.3.5.5
   H2O + 2 ATP + L-Glutamine + H2CO3 => 2 ADP + Phosphate + L-Glutamate + 2 H+ + Carbamoylphosphate  (cytosol)
   Genes: mct:MCR_1119 or haxi:HAALTHF_04080n or mct:MCR_1126

2. ASPCARBTRANS-RXN (rxn35448_c), EC 2.1.3.2
   L-Aspartate + Carbamoylphosphate => N-Carbamoyl-L-aspartate + Phosphate + H+  (cytosol)
   Genes: mct:MCR_0404

3. Dihydroorotase (rxn35449_c), EC 3.5.2.3
   H+ + N-Carbamoyl-L-aspartate <=> H2O + S-Dihydroorotate  (cytosol)
   Genes: mct:MCR_0406 or mct:MCR_1331

4. (S)-Dihydroorotate:Nad+ Oxidoreductase (rxn01361_c), EC 1.3.1.14, 1.3.3.2
   S-Dihydroorotate + NAD <=> Orotate + NADH + H+  (cytosol)
   Genes: lmal:LM596_04205 or muz:H4N58_09110

5. OPRT (rxn38243_c), EC 2.4.2.10
   PPi + H+ + Orotidylic acid <=> PRPP + Orotate  (cytosol)
   Genes: mct:MCR_0278

6. UMP diphosphorylase (rxn29942_c), EC 2.4.2.9
   Uracil + PRPP => PPi + H+ + UMP  (cytosol)
   Genes: mct:MCR_1718

7. Rxnqt-4150 (rxn31059_c), EC 3.1.3.5
   H2O + UMP => Uridine + Phosphate  (cytosol)
   Genes: bana:BARAN1_0251 or csh:Closa_3590 or mct:MCR_0316

8. Ump Kinase (rxn32095_c), EC 2.7.4.14, 2.7.4.22, 2.7.4.4
   ATP + H+ + UMP <=> ADP + UDP  (cytosol)
   Genes: mct:MCR_0867 or mct:MCR_0539

9. (S)-dihydroorotate:quinone oxidoreductase (rxn31423_c), EC 1.3.5.2
   Chinone + S-Dihydroorotate <=> Quinol + Orotate  (cytosol)
   Genes: mct:MCR_0923

10. ODCase (rxn38244_c), EC 4.1.1.23
   Orotidylic acid + H+ => CO2 + UMP  (cytosol)
   Genes: mct:MCR_0871

11. P1,P4-Bis(5'-Uridyl)-Tetraphosphate Uridylohydrolase (rxn00714_c), EC 3.6.1.17
   UppppU + H2O => UTP + H+ + UMP  (cytosol)
   Genes: spiu:SPICUR_01430

12. CTP aminohydrolase (rxn00407_c), EC 3.5.4.13
   CTP + H2O + H+ <=> UTP + NH3  (cytosol)
   Genes: mct:MCR_1253

13. ATP:UDP phosphotransferase (rxn33550_c), EC 2.7.4.6
   ATP + UDP <=> ADP + UTP  (cytosol)
   Genes: mct:MCR_0831

14. CTP synthase (rxn33242_c), EC 6.3.4.2
   H2O + ATP + L-Glutamine + UTP => ADP + Phosphate + L-Glutamate + CTP + 2 H+  (cytosol)
   Genes: mct:MCR_1319 or hhm:BN341_18130

15. ATP:CDP phosphotransferase (rxn32981_c), EC 2.7.4.6
   ATP + CDP <=> ADP + CTP  (cytosol)
   Genes: mct:MCR_0831

16. Ctp Diphosphohydrolase (Diphosphate-Forming) (rxn00367_c), EC 3.6.1.-, 3.6.1.65, 3.6.1.8
   CTP + H2O => PPi + CMP + 2 H+  (cytosol)
   Genes: mcat:MC25239_01746 or hco:LOKO_01610

17. Utp:Ammonia Ligase (Adp-Forming) (rxn32058_c), EC 6.3.4.2
   ATP + NH3 + UTP => ADP + Phosphate + CTP + 2 H+  (cytosol)
   Genes: mct:MCR_1319 or hhm:BN341_18130

18. Uridine triphosphate pyrophosphohydrolase (rxn00463_c), EC 3.6.1.19, 3.6.1.8
   H2O + UTP => PPi + 2 H+ + UMP  (cytosol)
   Genes: mcat:MC25239_01746 or hco:LOKO_01610

19. 3-Hydroxypropionate:Nadp+ Oxidoreductase (rxn16149_c), EC 1.1.1.-, 1.1.1.298
   Hydracrylic acid + NADP <=> 3-Oxopropanoate + NADPH + H+  (cytosol)
   Genes: lok:Loa_02425

20. 5'-Nucleotidase (Dcmp) (rxn29952_c), EC 3.1.3.-, 3.1.3.5
   dCMP + H2O => Deoxycytidine + Phosphate  (cytosol)
   Genes: bana:BARAN1_0251 or csh:Closa_3590 or mct:MCR_0316

21. Cytidine-5'-Monophosphate Phosphohydrolase (rxn32982_c), EC 3.1.3.5, 3.1.3.91
   H2O + CMP => Cytidine + Phosphate  (cytosol)
   Genes: bana:BARAN1_0251 or csh:Closa_3590 or mct:MCR_0316

22. Atp:2'-Deoxy-5-Hydroxymethylcytidine-5'-Diphosphate Phosphotransferase (rxn00107_c), EC 2.7.4.6
   2'-Deoxy-5-hydroxymethylcytidine-5'-diphosphate + ATP <=> 2'-Deoxy-5-hydroxymethylcytidine-5'-triphosphate + ADP  (cytosol)
   Genes: mct:MCR_0831

23. Cytidine-5'-Monophosphate Phosphoribohydrolase (rxn15049_c), EC 3.2.2.10
   H2O + CMP <=> Cytosine + alpha-D-Ribose 5-phosphate  (cytosol)
   Genes: mej:Q7A_599

24. Cytidylate Kinase (rxn27766_c), EC 2.7.4.14, 2.7.4.25
   ATP + CMP + H+ <=> ADP + CDP  (cytosol)
   Genes: mct:MCR_0867

25. 2'-Deoxycytidine diphosphate:oxidized-thioredoxin 2'-oxidoreductase (rxn30430_c), EC 1.17.4.1
   CDP + trdrd <=> dCDP + H2O + trdox  (cytosol)
   Genes: mct:MCR_0846 or mct:MCR_0898

26. Dcdp Phosphotransferase (rxn32308_c), EC 2.7.4.6
   ATP + dCDP <=> ADP + dCTP  (cytosol)
   Genes: mct:MCR_0831

27. Dctp Deaminase (rxn32567_c), EC 3.5.4.13
   dCTP + H2O + H+ <=> dUTP + NH3  (cytosol)
   Genes: mct:MCR_1253

28. Dutp Pyrophosphatase (rxn32257_c), EC 3.6.1.19, 3.6.1.23
   H2O + dUTP => dUMP + PPi + 2 H+  (cytosol)
   Genes: mct:MCR_0086 or gct:GC56T3_0826 or mct:MCR_1268

29. 5'-Nucleotidase (Dump) (rxn29956_c), EC 3.1.3.5
   H2O + dUMP => Deoxyuridine + Phosphate  (cytosol)
   Genes: bana:BARAN1_0251 or csh:Closa_3590 or mct:MCR_0316

30. 5,10-Methylenetetrahydrofolate:dUMP C-methyltransferase (rxn32556_c), EC 2.1.1.45
   5-10-Methylenetetrahydrofolate + dUMP => dTMP + Dihydrofolate  (cytosol)
   Genes: mct:MCR_1491

31. 5'-nucleotidase (dTMP) (rxn29955_c), EC 3.1.3.35, 3.1.3.5
   dTMP + H2O => Thymidine + Phosphate  (cytosol)
   Genes: bana:BARAN1_0251 or csh:Closa_3590 or mct:MCR_0316

32. Thymidylate Kinase (rxn33672_c), EC 2.7.4.12, 2.7.4.13, 2.7.4.9
   ATP + H+ + dTMP <=> ADP + dTDP  (cytosol)
   Genes: mct:MCR_0237

33. Dtdp Phosphotransferase (rxn32898_c), EC 2.7.4.6
   dTDP + ATP <=> TTP + ADP  (cytosol)
   Genes: mct:MCR_0831

34. ATP:dUMP phosphotransferase (rxn30447_c), EC 2.7.4.4, 2.7.4.9
   ATP + H+ + dUMP <=> ADP + dUDP  (cytosol)
   Genes: mct:MCR_0237

35. 2'-Deoxyuridine 5'-diphosphate:oxidized-thioredoxin (rxn30431_c), EC 1.17.4.1
   UDP + trdrd <=> dUDP + H2O + trdox  (cytosol)
   Genes: mct:MCR_0846 or mct:MCR_0898

36. Dudp Phosphotransferase (rxn33340_c), EC 2.7.4.6
   ATP + dUDP <=> ADP + dUTP  (cytosol)
   Genes: mct:MCR_0831

37. Thioredoxin Reductase (Nadph) (rxn32758_c), EC 1.6.4.5, 1.8.1.9
   trdox + NADPH + H+ <=> trdrd + NADP  (cytosol)
   Genes: tsm:ASU32_13775 or ipo:Ilyop_2474 or mct:MCR_0230 or sfu:Sfum_3874 or nat:NJ7G_1520

38. Cytidylate Kinase (rxn28376_c), EC 2.7.4.14, 2.7.4.25
   ATP + H+ + dCMP <=> ADP + dCDP  (cytosol)
   Genes: mct:MCR_0867

39. Udpglucose Pyrophosphohydrolase (rxn29978_c), EC 3.6.1.45, 3.6.1.8, 3.6.1.9
   H2O + UDP-glucose => Glucose-1-phosphate + 2 H+ + UMP  (cytosol)
   Genes: mcat:MC25239_01746 or hco:LOKO_01610

40. Uracil,Fmnh2:Oxygen Oxidoreductase (Uracil Hydroxylating, Ring-Opening) (rxn16776_c), EC 1.14.99.46
   Uracil + O2 + FMNH2 => (2Z)-3-(carbamoylamino)prop-2-eneperoxoic acid + FMN  (cytosol)
   Genes: mct:MCR_1466